Path2Models BMID000000141268: Carbon fixation in photosynthetic organisms
Organism: Methanosphaera stadtmanae (strain ATCC 43021 / DSM 3091 / JCM 11832 / MCB-3)
15 reactions and 17 genes.
The model assigns no subsystems; reactions are grouped by the KEGG pathway of their KEGG reaction, so a group may be only a fragment of its pathway. Arrows are two-way because the pipeline did not curate directions.

- D-fructofuranose 1,6-bisphosphate(4-) ⇌ D-glyceraldehyde 3-phosphate + glycerone phosphate in the intracellular. D-fructose-1,6-bisphosphate D-glyceraldehyde-3-phosphate-lyase (glycerone-phosphate-forming) (EC 4.1.2.13), encoded by MSP_RS00450 or fbp or MetaCyc_GJEZ_91_MONOMER.
- glycerone phosphate ⇌ D-glyceraldehyde 3-phosphate in the intracellular. D-glyceraldehyde-3-phosphate aldose-ketose-isomerase (EC 5.3.1.1), encoded by tpiA or MetaCyc_GJEZ_1384_MONOMER.
- H(+) + NADH(2-) + 3-phosphonato-D-glyceroyl phosphate(4-) ⇌ D-glyceraldehyde 3-phosphate + NAD(+) + phosphate in the intracellular. D-glyceraldehyde-3-phosphate:NAD+ oxidoreductase (phosphorylating) (EC 1.2.1.12, 1.2.1.13, 1.2.1.59), encoded by MSP_RS06680.
- H(+) + 3-phosphonato-D-glyceroyl phosphate(4-) + NADPH ⇌ NADP(+) + D-glyceraldehyde 3-phosphate + phosphate in the intracellular. D-glyceraldehyde-3-phosphate:NADP+ oxidoreductase (phosphorylating) (EC 1.2.1.13, 1.2.1.59), encoded by MSP_RS06680 or MetaCyc_GJEZ_1347_MONOMER.
- H(+) + oxaloacetate + NADPH ⇌ NADP(+) + (S)-malate in the intracellular. (S)-malate:NADP+ oxidoreductase (EC 1.1.1.299, 1.1.1.82), encoded by MSP_RS03375.
- H(+) + NADH(2-) + oxaloacetate ⇌ NAD(+) + (S)-malate in the intracellular. (S)-malate:NAD+ oxidoreductase (EC 1.1.1.299, 1.1.1.37, 1.1.1.38), encoded by MSP_RS03375 or MetaCyc_GJEZ_672_MONOMER.
- NAD(+) + (S)-malate ⇌ NADH(2-) + CO(2) + pyruvate in the intracellular. (S)-malate:NAD+ oxidoreductase (decarboxylating) (EC 1.1.1.38, 1.1.1.39, 1.1.1.40, 4.1.1.3), no gene assigned.
- CO(2) + pyruvate + NADPH ⇌ NADP(+) + (S)-malate in the intracellular. (S)-Malate:NADP+ oxidoreductase(oxaloacetate-decarboxylating) (EC 1.1.1.38, 1.1.1.39, 1.1.1.40, 4.1.1.3), no gene assigned.
- CO(2) + ADP + phosphoenolpyruvate ⇌ ATP + oxaloacetate in the intracellular. ATP:oxaloacetate carboxy-lyase (transphosphorylating;phosphoenolpyruvate-forming) (EC 4.1.1.49), no gene assigned.
- oxaloacetate + L-glutamate ⇌ 2-oxoglutarate + L-aspartate(1-) in the intracellular. L-Aspartate:2-oxoglutarate aminotransferase (EC 2.6.1.1), encoded by MSP_RS02555 or MetaCyc_GJEZ_370_MONOMER or MetaCyc_GJEZ_510_MONOMER or MetaCyc_GJEZ_662_MONOMER.
- pyruvate + L-glutamate ⇌ 2-oxoglutarate + L-alanine zwitterion in the intracellular. L-Alanine:2-oxoglutarate aminotransferase (EC 2.6.1.2), encoded by MSP_RS02555.
- D-erythrose 4-phosphate(2-) + glycerone phosphate ⇌ sedoheptulose 1,7-bisphosphate(4-) in the intracellular. Sedoheptulose 1,7-bisphosphate D-glyceraldehyde-3-phosphate-lyase (EC 4.1.2.-, 4.1.2.13), encoded by MSP_RS00450 or fbp.
- H2O + D-fructofuranose 1,6-bisphosphate(4-) ⇌ beta-D-fructofuranose 6-phosphate(2-) + phosphate in the intracellular. D-Fructose-1,6-bisphosphate 1-phosphohydrolase (EC 3.1.3.11), encoded by fbp.
- 3-phosphonato-D-glyceroyl phosphate(4-) + ADP ⇌ 3-phospho-D-glycerate + ATP in the intracellular. ATP:3-phospho-D-glycerate 1-phosphotransferase (EC 2.7.2.3), encoded by MSP_RS06865 or MetaCyc_GJEZ_1383_MONOMER.
- D-ribulose 5-phosphate(2-) ⇌ D-ribose 5-phosphate in the intracellular. D-ribose-5-phosphate aldose-ketose-isomerase (EC 5.3.1.20, 5.3.1.6), encoded by rpiA or MetaCyc_GJEZ_995_MONOMER.